One subsystem of Male whole body metabolic reconstruction, Harvey. (Digital-Metabolic-Twin-Centre/gpuGEM), a genome-scale metabolic model of Homo sapiens: 47122 reactions and 439 genes (part 16 of 230).
The model file names no subsystems; reactions are grouped by the subsystem or pathway that their identifiers have in BiGG, VMH, KEGG or MetaCyc, so a group may be only a fragment of its pathway.

reaction | equation | compartment | EC | gene rule | PMID
(continued) and ATP5ME and ATP5PB) or (ATP5MG and NSF and ATP5MC1 and ATP5MF and ATP5PD and ATP5PF and ATP5ME and ATP5PB) or (ATP5MG and NSF and ATP5PD and ATP5PF and ATP5MC2 and ATP5PB and ATP5MF and ATP5ME) or (NSF and ATP5MF and ATP5PB and ATP5PD and ATP5PF and ATP5ME and ATP5MC3 and ATP5MG) or (ATP5MG and ATP5MC2 and NSF and ATP5PD and ATP5MF and ATP5PB and ATP5PF and ATP5ME) or (NSF and ATP5MF and ATP5PB and ATP5PD and ATP5ME and ATP5MC3 and ATP5MG and ATP5PF) or (ATP5MC2 and NSF and ATP5PB and ATP5PD and ATP5ME and ATP5MG and ATP5MF and ATP5PF) or (ATP5MC3 and NSF and ATP5MF and ATP5PB and ATP5PD and ATP5ME and ATP5MG and ATP5PF) or (NSF and ATP5PD and ATP5PF and ATP5ME and ATP5MC3 and ATP5PB and ATP5MG and ATP5MF) or (NSF and ATP5PB and ATP5PF and ATP5PD and ATP5ME and ATP5MC3 and ATP5MG and ATP5MF) or (ATP5MG and NSF and ATP5PD and ATP5MF and ATP5PB and ATP5PF and ATP5MC1 and ATP5ME) or (NSF and ATP5MF and ATP5PB and ATP5PD and ATP5MC1 and ATP5ME and ATP5MG and ATP5PF) or (NSF and ATP5MF and ATP5PB and ATP5PD and ATP5ME and ATP5MG and ATP5PF and ATP5MC3) or (ATP5MG and NSF and ATP5PD and ATP5PF and ATP5MC2 and ATP5MF and ATP5ME and ATP5PB) or (ATP5MG and NSF and ATP5MC1 and ATP5MF and ATP5PB and ATP5PD and ATP5PF and ATP5ME) or (ATP5MG and ATP5MC2 and NSF and ATP5PD and ATP5PF and ATP5MF and ATP5ME and ATP5PB) or (NSF and ATP5PB and ATP5PD and ATP5PF and ATP5ME and ATP5MG and ATP5MC2 and ATP5MF) or (ATP5MG and NSF and ATP5PD and ATP5MF and ATP5PF and ATP5MC2 and ATP5PB and ATP5ME) or (ATP5MC3 and NSF and ATP5PD and ATP5ME and ATP5PB and ATP5MG and ATP5MF and ATP5PF) or (ATP5MG and ATP5MC2 and NSF and ATP5PD and ATP5MF and ATP5PF and ATP5PB and ATP5ME) or (NSF and ATP5PB and ATP5PD and ATP5ME and ATP5MG and ATP5MF and ATP5MC3 and ATP5PF) or (ATP5MC2 and NSF and ATP5PB and ATP5PD and ATP5PF and ATP5ME and ATP5MG and ATP5MF) or (ATP5MG and NSF and ATP5PD and ATP5MF and ATP5PF and ATP5MC3 and ATP5ME and ATP5PB) or (NSF and ATP5PB and ATP5PD and ATP5ME and ATP5MG and ATP5PF and ATP5MC3 and ATP5MF) or (ATP5MG and NSF and ATP5PD and ATP5MF and ATP5PB and ATP5PF and ATP5ME and ATP5MC3) or (ATP5MG and NSF and ATP5PD and ATP5MF and ATP5PB and ATP5PF and ATP5ME and ATP5MC3) or (ATP5MC3 and NSF and ATP5PB and ATP5PD and ATP5ME and ATP5MG and ATP5PF and ATP5MF) or (ATP5MC3 and ATP5MG and NSF and ATP5PD and ATP5MF and ATP5PB and ATP5PF and ATP5ME) or (NSF and ATP5PB and ATP5PD and ATP5MC1 and ATP5ME and ATP5MG and ATP5MF and ATP5PF) or (ATP5MG and NSF and ATP5PD and ATP5MF and ATP5MC3 and ATP5PF and ATP5ME and ATP5PB) or (NSF and ATP5PD and ATP5PF and ATP5ME and ATP5MC3 and ATP5PB and ATP5MG and ATP5MF) or (ATP5MG and NSF and ATP5PD and ATP5MF and ATP5PB and ATP5MC3 and ATP5PF and ATP5ME) or (ATP5MG and NSF and ATP5PD and ATP5PF and ATP5MF and ATP5ME and ATP5MC3 and ATP5PB) or (NSF and ATP5PB and ATP5PD and ATP5ME and ATP5MC3 and ATP5MG and ATP5MF and ATP5PF) or (ATP5MG and ATP5MC2 and NSF and ATP5PD and ATP5PB and ATP5PF and ATP5MF and ATP5ME) or (NSF and ATP5PF and ATP5PB and ATP5PD and ATP5MC1 and ATP5ME and ATP5MG and ATP5MF) or (ATP5MC3 and NSF and ATP5PD and ATP5PF and ATP5ME and ATP5PB and ATP5MG and ATP5MF) or (ATP5MG and ATP5MC2 and NSF and ATP5PD and ATP5MF and ATP5PF and ATP5ME and ATP5PB) or (ATP5MG and NSF and ATP5PD and ATP5PB and ATP5MF and ATP5MC3 and ATP5PF and ATP5ME) or (ATP5MG and NSF and ATP5PD and ATP5MF and ATP5PB and ATP5PF and ATP5MC3 and ATP5ME) or (NSF and ATP5PB and ATP5PD and ATP5PF and ATP5ME and ATP5MG and ATP5MC2 and ATP5MF) or (ATP5MG and NSF and ATP5PD and ATP5PB and ATP5MF and ATP5MC2 and ATP5PF and ATP5ME) or (ATP5MC3 and ATP5MG and NSF and ATP5PD and ATP5MF and ATP5PF and ATP5ME and ATP5PB) or (NSF and ATP5MF and ATP5PD and ATP5ME and ATP5PB and ATP5MG and ATP5MC2 and ATP5PF) or (NSF and ATP5PB and ATP5PD and ATP5PF and ATP5MC1 and ATP5ME and ATP5MG and ATP5MF) or (ATP5MC2 and NSF and ATP5MF and ATP5PB and ATP5PD and ATP5ME and ATP5MG and ATP5PF) or (ATP5MC3 and ATP5MG and NSF and ATP5PD and ATP5PB and ATP5PF and ATP5MF and ATP5ME) or (ATP5MC3 and ATP5MG and NSF and ATP5PD and ATP5MF and ATP5PF and ATP5ME and ATP5PB) or (ATP5MG and NSF and ATP5PD and ATP5PB and ATP5MF and ATP5MC1 and ATP5PF and ATP5ME) or (ATP5MG and NSF and ATP5PD and ATP5MF and ATP5MC2 and ATP5PB and ATP5PF and ATP5ME) or (ATP5MG and NSF and ATP5MC1 and ATP5PD and ATP5PB and ATP5MF and ATP5PF and ATP5ME) or (ATP5MC3 and ATP5MG and NSF and ATP5PD and ATP5MF and ATP5PB and ATP5PF and ATP5ME) or (ATP5MG and NSF and ATP5MC1 and ATP5PD and ATP5MF and ATP5PB and ATP5PF and ATP5ME) or (ATP5MG and NSF and ATP5PD and ATP5MF and ATP5PB and ATP5PF and ATP5MC1 and ATP5ME) or (ATP5MG and NSF and ATP5PD and ATP5MF and ATP5PF and ATP5ME and ATP5MC3 and ATP5PB) or (ATP5MC2 and NSF and ATP5PB and ATP5PD and ATP5PF and ATP5ME and ATP5MG and ATP5MF) or (ATP5MG and NSF and ATP5MC1 and ATP5PD and ATP5PB and ATP5MF and ATP5PF and ATP5ME) or (NSF and ATP5MF and ATP5PB and ATP5PD and ATP5ME and ATP5MC3 and ATP5MG and ATP5PF) or (NSF and ATP5PB and ATP5PD and ATP5ME and ATP5MC3 and ATP5MG and ATP5PF and ATP5MF) or (ATP5MG and NSF and ATP5MC1 and ATP5PB and ATP5PD and ATP5PF and ATP5MF and ATP5ME) or (ATP5MC3 and ATP5MG and NSF and ATP5PD and ATP5PB and ATP5PF and ATP5MF and ATP5ME) or (ATP5MG and NSF and ATP5PD and ATP5MF and ATP5PF and ATP5MC1 and ATP5ME and ATP5PB) or (ATP5MG and NSF and ATP5MC1 and ATP5PB and ATP5MF and ATP5PD and ATP5PF and ATP5ME) or (ATP5MC3 and NSF and ATP5MF and ATP5PD and ATP5PF and ATP5ME and ATP5PB and ATP5MG) or (ATP5MG and NSF and ATP5PD and ATP5PB and ATP5PF and ATP5MF and ATP5MC3 and ATP5ME) or (ATP5MG and NSF and ATP5PD and ATP5MF and ATP5PF and ATP5MC1 and ATP5ME and ATP5PB) or (ATP5MG and NSF and ATP5PD and ATP5PB and ATP5MF and ATP5PF and ATP5ME and ATP5MC3) or (ATP5MG and NSF and ATP5PD and ATP5MF and ATP5MC2 and ATP5PF and ATP5ME and ATP5PB) or (NSF and ATP5PB and ATP5PD and ATP5ME and ATP5MG and ATP5MC2 and ATP5MF and ATP5PF) or (NSF and ATP5MF and ATP5PB and ATP5PD and ATP5PF and ATP5ME and ATP5MG and ATP5MC3) or (ATP5MG and NSF and ATP5PD and ATP5PB and ATP5MF and ATP5MC2 and ATP5PF and ATP5ME) or (ATP5MC2 and NSF and ATP5MF and ATP5PB and ATP5PD and ATP5PF and ATP5ME and ATP5MG) or (NSF and ATP5MF and ATP5PB and ATP5PD and ATP5MC1 and ATP5ME and ATP5MG and ATP5PF) or (NSF and ATP5MF and ATP5PF and ATP5PD and ATP5ME and ATP5PB and ATP5MG and ATP5MC2) or (ATP5MG and NSF and ATP5MC1 and ATP5PD and ATP5MF and ATP5PF and ATP5ME and ATP5PB) or (ATP5MG and NSF and ATP5MC1 and ATP5PD and ATP5PF and ATP5MF and ATP5ME and ATP5PB) or (ATP5MG and NSF and ATP5PD and ATP5PF and ATP5MF and ATP5MC1 and ATP5ME and ATP5PB) or (ATP5MG and NSF and ATP5PD and ATP5MF and ATP5MC1 and ATP5PF and ATP5ME and ATP5PB) or (ATP5MG and NSF and ATP5MC1 and ATP5PD and ATP5PF and ATP5MF and ATP5ME and ATP5PB) or (ATP5MC2 and NSF and ATP5PD and ATP5ME and ATP5PB and ATP5MG and ATP5PF and ATP5MF) or (ATP5MG and NSF and ATP5PD and ATP5MF and ATP5PB and ATP5MC1 and ATP5PF and ATP5ME) or (NSF and ATP5PD and ATP5ME and ATP5MC3 and ATP5PB and ATP5MG and ATP5MF and ATP5PF) or (ATP5MG and NSF and ATP5PD and ATP5MF and ATP5PB and ATP5PF and ATP5MC3 and ATP5ME) or (ATP5MG and ATP5MC2 and NSF and ATP5PD and ATP5PB and ATP5MF and ATP5PF and ATP5ME) or (ATP5MG and NSF and ATP5PD and ATP5PB and ATP5MF and ATP5PF and ATP5MC3 and ATP5ME) or (ATP5MG and NSF and ATP5PD and ATP5PF and ATP5MF and ATP5MC3 and ATP5ME and ATP5PB) or (ATP5MG and ATP5MC2 and NSF and ATP5PD and ATP5MF and ATP5PB and ATP5PF and ATP5ME) or (ATP5MC3 and NSF and ATP5MF and ATP5PB and ATP5PD and ATP5PF and ATP5ME and ATP5MG) or (ATP5MG and NSF and ATP5PD and ATP5PB and ATP5PF and ATP5MF and ATP5ME and ATP5MC3) or (ATP5MC3 and NSF and ATP5PB and ATP5PD and ATP5ME and ATP5MG and ATP5MF and ATP5PF) or (ATP5MC3 and ATP5MG and NSF and ATP5PD and ATP5MF and ATP5PB and ATP5PF and ATP5ME) or (ATP5MC2 and NSF and ATP5PD and ATP5ME and ATP5PB and ATP5MG and ATP5MF and ATP5PF) or (NSF and ATP5PB and ATP5PD and ATP5MC1 and ATP5ME and ATP5MG and ATP5PF and ATP5MF) or (NSF and ATP5MF and ATP5PD and ATP5ME and ATP5MC3 and ATP5PB and ATP5MG and ATP5PF) or (ATP5MG and NSF and ATP5PD and ATP5MC2 and ATP5MF and ATP5PF and ATP5ME and ATP5PB) or (NSF and ATP5PF and ATP5PB and ATP5PD and ATP5ME and ATP5MG and ATP5MC3 and ATP5MF) or (ATP5MG and NSF and ATP5PD and ATP5PB and ATP5PF and ATP5MC2 and ATP5MF and ATP5ME) or (ATP5MC3 and ATP5MG and NSF and ATP5PD and ATP5MF and ATP5PF and ATP5ME and ATP5PB) or (ATP5MG and NSF and ATP5MC1 and ATP5MF and ATP5PB and ATP5PD and ATP5PF and ATP5ME) or (ATP5MC3 and ATP5MG and NSF and ATP5PD and ATP5MF and ATP5PF and ATP5ME and ATP5PB) or (ATP5MC3 and NSF and ATP5MF and ATP5PD and ATP5ME and ATP5PB and ATP5MG and ATP5PF) or (ATP5MG and ATP5MC2 and NSF and ATP5PD and ATP5PB and ATP5MF and ATP5PF and ATP5ME) or (NSF and ATP5MF and ATP5PD and ATP5ME and ATP5MC3 and ATP5PB and ATP5MG and ATP5PF) or (NSF and ATP5MF and ATP5PD and ATP5MC1 and ATP5ME and ATP5PB and ATP5MG and ATP5PF) or (NSF and ATP5MF and ATP5PD and ATP5MC1 and ATP5ME and ATP5PB and ATP5MG and ATP5PF) or (NSF and ATP5PB and ATP5PD and ATP5ME and ATP5MG and ATP5MF and ATP5MC3 and ATP5PF) or (ATP5MG and NSF and ATP5PD and ATP5MF and ATP5PF and ATP5PB and ATP5ME and ATP5MC3) or (ATP5MG and NSF and ATP5PD and ATP5MF and ATP5PB and ATP5PF and ATP5ME and ATP5MC3) or (ATP5MG and NSF and ATP5PD and ATP5PB and ATP5MF and ATP5PF and ATP5ME and ATP5MC3) or (NSF and ATP5PB and ATP5PD and ATP5MC1 and ATP5ME and ATP5MG and ATP5MF and ATP5PF) or (ATP5MG and NSF and ATP5MC1 and ATP5PD and ATP5PB and ATP5PF and ATP5MF and ATP5ME) or (ATP5MC2 and NSF and ATP5MF and ATP5PD and ATP5ME and ATP5PB and ATP5MG and ATP5PF) or (NSF and ATP5PB and ATP5PD and ATP5ME and ATP5MC3 and ATP5MG and ATP5MF and ATP5PF) or (ATP5MG and NSF and ATP5PD and ATP5PF and ATP5MF and ATP5PB and ATP5MC1 and ATP5ME) or (NSF and ATP5PB and ATP5PD and ATP5PF and ATP5ME and ATP5MC3 and ATP5MG and ATP5MF) or (NSF and ATP5PD and ATP5ME and ATP5PB and ATP5MG and ATP5MC2 and ATP5MF and ATP5PF) or (NSF and ATP5MF and ATP5PB and ATP5PD and ATP5ME and ATP5MG and ATP5PF and ATP5MC3) or (ATP5MG and ATP5MC2 and NSF and ATP5PD and ATP5MF and ATP5PF and ATP5ME and ATP5PB) or (ATP5MG and NSF and ATP5PD and ATP5PF and ATP5MF and ATP5MC2 and ATP5ME and ATP5PB) or (NSF and ATP5PB and ATP5PD and ATP5MC1 and ATP5ME and ATP5MG and ATP5MF and ATP5PF) or (NSF and ATP5MF and ATP5PB and ATP5PD and ATP5PF and ATP5ME and ATP5MG and ATP5MC2) or (ATP5MG and NSF and ATP5PD and ATP5MF and ATP5PB and ATP5MC3 and ATP5PF and ATP5ME) or (ATP5MC3 and NSF and ATP5PD and ATP5PF and ATP5ME and ATP5PB and ATP5MG and ATP5MF) or (NSF and ATP5MF and ATP5PB and ATP5PD and ATP5PF and ATP5ME and ATP5MC3 and ATP5MG) or (NSF and ATP5MF and ATP5PD and ATP5ME and ATP5PB and ATP5MG and ATP5MC2 and ATP5PF) or (ATP5MG and NSF and ATP5MC1 and ATP5MF and ATP5PD and ATP5PF and ATP5ME and ATP5PB) or (ATP5MG and ATP5MC2 and NSF and ATP5PD and ATP5MF and ATP5PB and ATP5PF and ATP5ME) or (ATP5MG and NSF and ATP5PD and ATP5PB and ATP5MF and ATP5MC3 and ATP5PF and ATP5ME) or (ATP5MG and ATP5MC2 and NSF and ATP5PD and ATP5PB and ATP5PF and ATP5MF and ATP5ME) or (ATP5MC3 and NSF and ATP5PB and ATP5PD and ATP5ME and ATP5MG and ATP5MF and ATP5PF) or (ATP5MG and NSF and ATP5MC1 and ATP5PD and ATP5PB and ATP5MF and ATP5PF and ATP5ME) or (ATP5MG and NSF and ATP5MC1 and ATP5PD and ATP5MF and ATP5PB and ATP5PF and ATP5ME) or (ATP5MG and NSF and ATP5MC1 and ATP5PB and ATP5MF and ATP5PD and ATP5PF and ATP5ME) or (ATP5MG and NSF and ATP5PD and ATP5PB and ATP5MC2 and ATP5PF and ATP5MF and ATP5ME) or (NSF and ATP5PB and ATP5PF and ATP5PD and ATP5ME and ATP5MG and ATP5MC2 and ATP5MF) or (ATP5MC3 and ATP5MG and NSF and ATP5PD and ATP5MF and ATP5PF and ATP5ME and ATP5PB) or (ATP5MC3 and ATP5MG and NSF and ATP5PD and ATP5PB and ATP5MF and ATP5PF and ATP5ME) or (ATP5MG and NSF and ATP5PD and ATP5PF and ATP5PB and ATP5MF and ATP5ME and ATP5MC3) or (ATP5MC2 and NSF and ATP5PF and ATP5PB and ATP5PD and ATP5ME and ATP5MG and ATP5MF) or (NSF and ATP5MF and ATP5PD and ATP5MC1 and ATP5ME and ATP5PB and ATP5MG and ATP5PF) or (ATP5MG and NSF and ATP5MC1 and ATP5MF and ATP5PF and ATP5PB and ATP5PD and ATP5ME) or (NSF and ATP5PF and ATP5PB and ATP5PD and ATP5ME and ATP5MG and ATP5MC2 and ATP5MF) or (ATP5MG and NSF and ATP5MC1 and ATP5PD and ATP5MF and ATP5PF and ATP5ME and ATP5PB) or (ATP5MG and NSF and ATP5PD and ATP5PF and ATP5PB and ATP5MF and ATP5MC1 and ATP5ME) or (ATP5MG and NSF and ATP5MC1 and ATP5PD and ATP5MF and ATP5PB and ATP5PF and ATP5ME) or (ATP5MC3 and ATP5MG and NSF and ATP5PD and ATP5MF and ATP5PF and ATP5ME and ATP5PB) or (ATP5MC3 and ATP5MG and NSF and ATP5PD and ATP5PB and ATP5MF and ATP5PF and ATP5ME)or (ATP5MG and NSF and ATP5PD and ATP5PF and ATP5MF and ATP5MC3 and ATP5ME and ATP5PB) or (NSF and ATP5PB and ATP5PD and ATP5ME and ATP5MC3 and ATP5MG and ATP5MF and ATP5PF) or (ATP5MG and NSF and ATP5PD and ATP5MF and ATP5MC2 and ATP5PF and ATP5ME and ATP5PB) or (ATP5MG and NSF and ATP5MC1 and ATP5PD and ATP5MF and ATP5PB and ATP5PF and ATP5ME) or (ATP5MG and NSF and ATP5MC1 and ATP5PB and ATP5PD and ATP5MF and ATP5PF and ATP5ME) or (ATP5MG and NSF and ATP5PD and ATP5MF and ATP5PF and ATP5ME and ATP5MC3 and ATP5PB) or (ATP5MC3 and ATP5MG and NSF and ATP5PD and ATP5MF and ATP5PF and ATP5ME and ATP5PB) or (ATP5MC2 and NSF and ATP5MF and ATP5PB and ATP5PD and ATP5ME and ATP5MG and ATP5PF) or (NSF and ATP5PD and ATP5ME and ATP5PB and ATP5MG and ATP5MC2 and ATP5PF and ATP5MF) or (ATP5MG and NSF and ATP5PD and ATP5MF and ATP5PF and ATP5MC1 and ATP5ME and ATP5PB) or (ATP5MG and NSF and ATP5MC1 and ATP5PD and ATP5MF and ATP5PF and ATP5ME and ATP5PB) or (ATP5MG and NSF and ATP5PD and ATP5MF and ATP5PF and ATP5ME and ATP5MC3 and ATP5PB) or (ATP5MG and NSF and ATP5PD and ATP5MC2 and ATP5PB and ATP5MF and ATP5PF and ATP5ME) or (ATP5MC3 and NSF and ATP5PB and ATP5PF and ATP5PD and ATP5ME and ATP5MG and ATP5MF) or (ATP5MG and NSF and ATP5MC1 and ATP5PD and ATP5MF and ATP5PF and ATP5ME and ATP5PB) or (ATP5MC3 and NSF and ATP5PB and ATP5PD and ATP5PF and ATP5ME and ATP5MG and ATP5MF) or (ATP5MC2 and NSF and ATP5PD and ATP5ME and ATP5PB and ATP5MG and ATP5PF and ATP5MF) or (ATP5MG and NSF and ATP5PD and ATP5MF and ATP5PB and ATP5PF and ATP5ME and ATP5MC3) or (ATP5MG and NSF and ATP5PD and ATP5MF and ATP5MC2 and ATP5PF and ATP5ME and ATP5PB) or (ATP5MG and ATP5MC2 and NSF and ATP5PD and ATP5MF and ATP5PF and ATP5ME and ATP5PB) or (ATP5MG and NSF and ATP5PD and ATP5MF and ATP5PB and ATP5PF and ATP5MC1 and ATP5ME) or (NSF and ATP5PB and ATP5PD and ATP5PF and ATP5ME and ATP5MG and ATP5MF and ATP5MC3) or (ATP5MG and NSF and ATP5PD and ATP5PB and ATP5MF and ATP5PF and ATP5ME and ATP5MC3) or (ATP5MC2 and NSF and ATP5PF and ATP5PD and ATP5ME and ATP5PB and ATP5MG and ATP5MF) or (NSF and ATP5PB and ATP5PD and ATP5ME and ATP5MC3 and ATP5MG and ATP5PF and ATP5MF) or (ATP5MG and ATP5MC2 and NSF and ATP5PD and ATP5PB and ATP5MF and ATP5PF and ATP5ME) or (ATP5MG and ATP5MC2 and NSF and ATP5PD and ATP5MF and ATP5PB and ATP5PF and ATP5ME) or (ATP5MG and NSF and ATP5PD and ATP5PF and ATP5MF and ATP5MC1 and ATP5ME and ATP5PB) or (ATP5MG and NSF and ATP5MC1 and ATP5PD and ATP5MF and ATP5PF and ATP5ME and ATP5PB) or (ATP5MG and NSF and ATP5MC1 and ATP5MF and ATP5PB and ATP5PD and ATP5PF and ATP5ME) or (NSF and ATP5PB and ATP5PD and ATP5ME and ATP5MG and ATP5PF and ATP5MC3 and ATP5MF) or (ATP5MG and NSF and ATP5MC1 and ATP5PD and ATP5MF and ATP5PB and ATP5PF and ATP5ME) or (NSF and ATP5PD and ATP5ME and ATP5PB and ATP5MG and ATP5MC2 and ATP5PF and ATP5MF) or (ATP5MC3 and ATP5MG and NSF and ATP5PD and ATP5PF and ATP5PB and ATP5MF and ATP5ME) or (ATP5MG and NSF and ATP5MC1 and ATP5PB and ATP5MF and ATP5PD and ATP5PF and ATP5ME) or (NSF and ATP5PB and ATP5PD and ATP5PF and ATP5ME and ATP5MC3 and ATP5MG and ATP5MF) or (NSF and ATP5PF and ATP5PB and ATP5PD and ATP5MC1 and ATP5ME and ATP5MG and ATP5MF) or (ATP5MG and NSF and ATP5PD and ATP5MF and ATP5PB and ATP5PF and ATP5MC2 and ATP5ME) or (ATP5MG and NSF and ATP5PD and ATP5PF and ATP5MF and ATP5PB and ATP5MC3 and ATP5ME) or (ATP5MG and NSF and ATP5PD and ATP5MF and ATP5PB and ATP5PF and ATP5MC3 and ATP5ME) or (NSF and ATP5PD and ATP5PF and ATP5ME and ATP5PB and ATP5MG and ATP5MF and ATP5MC3) or (NSF and ATP5MF and ATP5PD and ATP5ME and ATP5PB and ATP5MG and ATP5MC2 and ATP5PF) or (NSF and ATP5MF and ATP5PF and ATP5PB and ATP5PD and ATP5ME and ATP5MG and ATP5MC3) or (NSF and ATP5PB and ATP5PD and ATP5ME and ATP5MG and ATP5MC2 and ATP5PF and ATP5MF) or (ATP5MC2 and NSF and ATP5MF and ATP5PB and ATP5PD and ATP5ME and ATP5MG and ATP5PF) or (ATP5MC3 and NSF and ATP5PB and ATP5PF and ATP5PD and ATP5ME and ATP5MG and ATP5MF) or (NSF and ATP5PB and ATP5PD and ATP5MC1 and ATP5ME and ATP5MG and ATP5MF and ATP5PF) or (ATP5MG and NSF and ATP5PD and ATP5PB and ATP5PF and ATP5MF and ATP5MC1 and ATP5ME) or (NSF and ATP5PB and ATP5PD and ATP5ME and ATP5MG and ATP5MC2 and ATP5MF and ATP5PF) or (NSF and ATP5MF and ATP5PB and ATP5PD and ATP5MC1 and ATP5ME and ATP5MG and ATP5PF) or (ATP5MG and NSF and ATP5PD and ATP5MF and ATP5PF and ATP5MC3 and ATP5ME and ATP5PB) or (NSF and ATP5PD and ATP5ME and ATP5PB and ATP5MG and ATP5MC2 and ATP5MF and ATP5PF) or (ATP5MG and NSF and ATP5PD and ATP5PB and ATP5PF and ATP5MF and ATP5MC1 and ATP5ME) or (ATP5MG and NSF and ATP5MC1 and ATP5MF and ATP5PB and ATP5PD and ATP5PF and ATP5ME) or (NSF and ATP5MF and ATP5PB and ATP5PD and ATP5ME and ATP5MG and ATP5PF and ATP5MC3) or (NSF and ATP5PB and ATP5PD and ATP5MC1 and ATP5ME and ATP5MG and ATP5MF and ATP5PF) or (ATP5MG and NSF and ATP5MC1 and ATP5MF and ATP5PF and ATP5PD and ATP5ME and ATP5PB) or (ATP5MG and NSF and ATP5PD and ATP5PB and ATP5MC2 and ATP5MF and ATP5PF and ATP5ME) or (NSF and ATP5PB and ATP5PD and ATP5PF and ATP5ME and ATP5MG and ATP5MF and ATP5MC3) or (ATP5MC2 and NSF and ATP5PF and ATP5PD and ATP5ME and ATP5PB and ATP5MG and ATP5MF) or (ATP5MG and NSF and ATP5MC1 and ATP5MF and ATP5PB and ATP5PD and ATP5PF and ATP5ME) or (NSF and ATP5PB and ATP5PD and ATP5ME and ATP5MC3 and ATP5MG and ATP5MF and ATP5PF) or (NSF and ATP5PB and ATP5PD and ATP5MC1 and ATP5ME and ATP5MG and ATP5PF and ATP5MF) or (ATP5MG and NSF and ATP5PD and ATP5MF and ATP5PF and ATP5ME and ATP5MC3 and ATP5PB) or (ATP5MG and NSF and ATP5PD and ATP5MC2 and ATP5MF and ATP5PF and ATP5ME and ATP5PB) or (ATP5MG and NSF and ATP5MC1 and ATP5PD and ATP5MF and ATP5PF and ATP5ME and ATP5PB) or (NSF and ATP5PB and ATP5PD and ATP5ME and ATP5MG and ATP5MC2 and ATP5MF and ATP5PF) or (NSF and ATP5MF and ATP5PF and ATP5PD and ATP5ME and ATP5MC3 and ATP5PB and ATP5MG) or (ATP5MC3 and NSF and ATP5PF and ATP5PB and ATP5PD and ATP5ME and ATP5MG and ATP5MF) or (NSF and ATP5PB and ATP5PD and ATP5ME and ATP5MG and ATP5PF and ATP5MC3 and ATP5MF) or (ATP5MC3 and NSF and ATP5PD and ATP5ME and ATP5PB and ATP5MG and ATP5PF and ATP5MF) or (ATP5MG and NSF and ATP5MC1 and ATP5PD and ATP5MF and ATP5PB and ATP5PF and ATP5ME) or (ATP5MG and ATP5MC2 and NSF and ATP5PD and ATP5PB and ATP5MF and ATP5PF and ATP5ME) or (ATP5MG and ATP5MC2 and NSF and ATP5PD and ATP5MF and ATP5PF and ATP5ME and ATP5PB) or (ATP5MC2 and NSF and ATP5PB and ATP5PD and ATP5ME and ATP5MG and ATP5PF and ATP5MF) or (NSF and ATP5MF and ATP5PF and ATP5PD and ATP5MC1 and ATP5ME and ATP5PB and ATP5MG) or (ATP5MG and NSF and ATP5PD and ATP5MF and ATP5PF and ATP5MC3 and ATP5ME and ATP5PB) or (ATP5MG and ATP5MC2 and NSF and ATP5PD and ATP5MF and ATP5PB and ATP5PF and ATP5ME) or (ATP5MG and ATP5MC2 and NSF and ATP5PD and ATP5PB and ATP5PF and ATP5MF and ATP5ME) or (ATP5MC3 and ATP5MG and NSF and ATP5PD and ATP5PB and ATP5MF and ATP5PF and ATP5ME) or (ATP5MC3 and NSF and ATP5MF and ATP5PB and ATP5PD and ATP5ME and ATP5MG and ATP5PF) or (NSF and ATP5PB and ATP5PD and ATP5ME and ATP5MC3 and ATP5MG and ATP5PF and ATP5MF) or (NSF and ATP5PF and ATP5PD and ATP5ME and ATP5PB and ATP5MG and ATP5MC3 and ATP5MF) or (ATP5MC2 and NSF and ATP5PD and ATP5PF and ATP5ME and ATP5PB and ATP5MG and ATP5MF) or (ATP5MG and NSF and ATP5PD and ATP5MF and ATP5PB and ATP5PF and ATP5MC3 and ATP5ME) or (NSF and ATP5MF and ATP5PB and ATP5PF and ATP5PD and ATP5ME and ATP5MG and ATP5MC3) or (NSF and ATP5PD and ATP5ME and ATP5PB and ATP5MG and ATP5PF and ATP5MC3 and ATP5MF) or (ATP5MG and NSF and ATP5PD and ATP5MF and ATP5PB and ATP5MC1 and ATP5PF and ATP5ME) or (ATP5MC2 and NSF and ATP5MF and ATP5PB and ATP5PD and ATP5ME and ATP5MG and ATP5PF) or (ATP5MG and NSF and ATP5PD and ATP5PB and ATP5MF and ATP5PF and ATP5ME and ATP5MC3) or (NSF and ATP5MF and ATP5PB and ATP5PD and ATP5ME and ATP5MG and ATP5MC2 and ATP5PF) or (NSF and ATP5PB and ATP5PD and ATP5ME and ATP5MG and ATP5MC3 and ATP5MF and ATP5PF) or (ATP5MG and NSF and ATP5PD and ATP5MF and ATP5MC2 and ATP5PB and ATP5PF and ATP5ME) or (ATP5MG and NSF and ATP5PD and ATP5PF and ATP5MF and ATP5MC1 and ATP5ME and ATP5PB) or (ATP5MG and NSF and ATP5MC1 and ATP5PD and ATP5PF and ATP5MF and ATP5PB and ATP5ME) or (NSF and ATP5MF and ATP5PD and ATP5PF and ATP5ME and ATP5MC3 and ATP5PB and ATP5MG) or (ATP5MG and NSF and ATP5MC1 and ATP5PD and ATP5MF and ATP5PB and ATP5PF and ATP5ME) or (ATP5MG and NSF and ATP5PD and ATP5MF and ATP5PB and ATP5PF and ATP5ME and ATP5MC3) or (NSF and ATP5PD and ATP5PF and ATP5ME and ATP5PB and ATP5MG and ATP5MC2 and ATP5MF) or (ATP5MC2 and NSF and ATP5MF and ATP5PD and ATP5ME and ATP5PB and ATP5MG and ATP5PF) or (ATP5MG and NSF and ATP5MC1 and ATP5MF and ATP5PB and ATP5PD and ATP5PF and ATP5ME) or (ATP5MC3 and NSF and ATP5PB and ATP5PD and ATP5ME and ATP5MG and ATP5PF and ATP5MF) or (ATP5MG and NSF and ATP5PD and ATP5PB and ATP5MF and ATP5PF and ATP5ME and ATP5MC3) or (ATP5MG and NSF and ATP5PD and ATP5MF and ATP5MC1 and ATP5PF and ATP5ME and ATP5PB) or (ATP5MG and ATP5MC2 and NSF and ATP5PD and ATP5MF and ATP5PB and ATP5PF and ATP5ME) or (ATP5MG and NSF and ATP5PD and ATP5MF and ATP5PF and ATP5ME and ATP5MC3 and ATP5PB) or (ATP5MC2 and NSF and ATP5PB and ATP5PD and ATP5ME and ATP5MG and ATP5MF and ATP5PF) or (ATP5MC3 and NSF and ATP5PB and ATP5PD and ATP5ME and ATP5MG and ATP5MF and ATP5PF) or (ATP5MC3 and NSF and ATP5MF and ATP5PD and ATP5ME and ATP5PB and ATP5MG and ATP5PF) or (ATP5MG and NSF and ATP5MC1 and ATP5PF and ATP5MF and ATP5PB and ATP5PD and ATP5ME) or (ATP5MG and NSF and ATP5MC1 and ATP5MF and ATP5PD and ATP5PF and ATP5ME and ATP5PB) or (NSF and ATP5MF and ATP5PF and ATP5PB and ATP5PD and ATP5ME and ATP5MC3 and ATP5MG) or (ATP5MG and NSF and ATP5MC1 and ATP5PD and ATP5PB and ATP5PF and ATP5MF and ATP5ME) or (NSF and ATP5PF and ATP5PB and ATP5PD and ATP5ME and ATP5MC3 and ATP5MG and ATP5MF) or (ATP5MG and NSF and ATP5PD and ATP5MC2 and ATP5PB and ATP5PF and ATP5MF and ATP5ME) or (ATP5MG and NSF and ATP5PD and ATP5MF and ATP5PB and ATP5PF and ATP5ME and ATP5MC3) or (ATP5MC3 and NSF and ATP5MF and ATP5PB and ATP5PD and ATP5PF and ATP5ME and ATP5MG) or (NSF and ATP5MF and ATP5PB and ATP5PF and ATP5PD and ATP5ME and ATP5MC3 and ATP5MG) or (ATP5MG and NSF and ATP5PD and ATP5MF and ATP5PB and ATP5PF and ATP5MC3 and ATP5ME) or (ATP5MC3 and ATP5MG and NSF and ATP5PD and ATP5PF and ATP5MF and ATP5ME and ATP5PB) or (ATP5MG and NSF and ATP5PD and ATP5PB and ATP5PF and ATP5MF and ATP5MC1 and ATP5ME) or (NSF and ATP5MF and ATP5PB and ATP5PD and ATP5ME and ATP5MG and ATP5PF and ATP5MC3) or (ATP5MG and NSF and ATP5MC1 and ATP5PD and ATP5PB and ATP5PF and ATP5MF and ATP5ME) or (NSF and ATP5PB and ATP5PD and ATP5PF and ATP5ME and ATP5MG and ATP5MC2 and ATP5MF) or (NSF and ATP5PD and ATP5PF and ATP5MC1 and ATP5ME and ATP5PB and ATP5MG and ATP5MF) or (NSF and ATP5PD and ATP5ME and ATP5PB and ATP5MG and ATP5MC2 and ATP5MF and ATP5PF) or (ATP5MC2 and NSF and ATP5PB and ATP5PD and ATP5ME and ATP5MG and ATP5MF and ATP5PF) or (ATP5MC3 and ATP5MG and NSF and ATP5PD and ATP5MF and ATP5PF and ATP5ME and ATP5PB) or (ATP5MG and NSF and ATP5MC1 and ATP5PB and ATP5PF and ATP5MF and ATP5PD and ATP5ME) or (ATP5MG and NSF and ATP5MC1 and ATP5PD and ATP5MF and ATP5PB and ATP5PF and ATP5ME) or (ATP5MG and NSF and ATP5PD and ATP5PB and ATP5PF and ATP5MF and ATP5MC3 and ATP5ME) or (NSF and ATP5PB and ATP5PD and ATP5ME and ATP5MG and ATP5MC2 and ATP5PF and ATP5MF) or (ATP5MG and NSF and ATP5PD and ATP5MF and ATP5MC2 and ATP5PF and ATP5ME and ATP5PB) or (NSF and ATP5MF and ATP5PB and ATP5PD and ATP5ME and ATP5MC3 and ATP5MG and ATP5PF) or (NSF and ATP5MF and ATP5PD and ATP5ME and ATP5MC3 and ATP5PB and ATP5MG and ATP5PF) or (NSF and ATP5MF and ATP5PF and ATP5PD and ATP5ME and ATP5PB and ATP5MG and ATP5MC3) or (ATP5MG and NSF and ATP5PD and ATP5PB and ATP5PF and ATP5MF and ATP5MC2 and ATP5ME) or (ATP5MC3 and NSF and ATP5PD and ATP5ME and ATP5PB and ATP5MG and ATP5MF and ATP5PF) or (ATP5MG and ATP5MC2 and NSF and ATP5PD and ATP5MF and ATP5PB and ATP5PF and ATP5ME) or (NSF and ATP5PB and ATP5PD and ATP5ME and ATP5MC3 and ATP5MG and ATP5MF and ATP5PF) or (ATP5MG and NSF and ATP5PD and ATP5MF and ATP5MC2 and ATP5PB and ATP5PF and ATP5ME) or (ATP5MC3 and ATP5MG and NSF and ATP5PD and ATP5PB and ATP5PF and ATP5MF and ATP5ME) or (ATP5MC3 and ATP5MG and NSF and ATP5PD and ATP5PF and ATP5MF and ATP5ME and ATP5PB) or (ATP5MG and NSF and ATP5PD and ATP5PB and ATP5MF and ATP5PF and ATP5MC1 and ATP5ME) or (NSF and ATP5PB and ATP5PD and ATP5PF and ATP5MC1 and ATP5ME and ATP5MG and ATP5MF) or (ATP5MC2 and NSF and ATP5PD and ATP5ME and ATP5PB and ATP5MG and ATP5MF and ATP5PF) or (ATP5MC2 and NSF and ATP5MF and ATP5PB and ATP5PD and ATP5ME and ATP5MG and ATP5PF) or (ATP5MG and NSF and ATP5PD and ATP5PB and ATP5MF and ATP5MC1 and ATP5PF and ATP5ME) or (ATP5MG and NSF and ATP5MC1 and ATP5MF and ATP5PB and ATP5PF and ATP5PD and ATP5ME) or (ATP5MC3 and ATP5MG and NSF and ATP5PD and ATP5PF and ATP5MF and ATP5PB and ATP5ME) or (NSF and ATP5PB and ATP5PD and ATP5ME and ATP5MG and ATP5MC2 and ATP5MF and ATP5PF)or (ATP5MC3 and ATP5MG and NSF and ATP5PD and ATP5PB and ATP5PF and ATP5MF and ATP5ME) or (ATP5MG and NSF and ATP5PD and ATP5MF and ATP5PF and ATP5ME and ATP5MC3 and ATP5PB) or (NSF and ATP5PB and ATP5PF and ATP5PD and ATP5MC1 and ATP5ME and ATP5MG and ATP5MF) or (ATP5MG and NSF and ATP5MC1 and ATP5PD and ATP5MF and ATP5PF and ATP5ME and ATP5PB) or (ATP5MG and NSF and ATP5PD and ATP5MF and ATP5PB and ATP5PF and ATP5MC1 and ATP5ME) or (NSF and ATP5MF and ATP5PB and ATP5PD and ATP5MC1 and ATP5ME and ATP5MG and ATP5PF) or (ATP5MG and ATP5MC2 and NSF and ATP5PD and ATP5PB and ATP5MF and ATP5PF and ATP5ME)) and (ATP5PO and ATP5MGL and DMAC2L) | -
Colon_DNDPt19m | Colon_atp [mitochondrion] + Colon_dudp [cytosol] → Colon_atp [cytosol] + Colon_dudp [mitochondrion] | several | - | SLC25A19 | -
Colon_BILDGLCURte | Colon_h2o [cytosol] + Colon_atp [cytosol] + Colon_bildglcur [cytosol] → Colon_h [cytosol] + Colon_adp [cytosol] + Colon_pi [cytosol] + Colon_bildglcur [extracellular space] | several | - | ABCC1 or ABCC2 or ABCC3 | -
Colon_r2199 | Colon_hco3 [cytosol] + Colon_bildglcur [extracellular space] + Colon_gthrd [cytosol] ⇌ Colon_hco3 [extracellular space] + Colon_bildglcur [cytosol] + Colon_gthrd [extracellular space] | several | - | SLCO1B1 | -
Colon_BILDGLCURtr | Colon_bildglcur [cytosol] ⇌ Colon_bildglcur [endoplasmic reticulum] | several | - | - | -
Colon_r0813 | Colon_h2o [endoplasmic reticulum] + Colon_atp [endoplasmic reticulum] + Colon_bildglcur [endoplasmic reticulum] → Colon_adp [endoplasmic reticulum] + Colon_bildglcur [extracellular space] + Colon_h [endoplasmic reticulum] + Colon_pi [endoplasmic reticulum] | several | - | ABCC3 | -
Colon_r2344 | Colon_bildglcur [extracellular space] ⇌ Colon_bildglcur [cytosol] | several | - | SLC22A10 | -
Colon_BILDGLCURt[bpC] | Colon_hco3 [cytosol] + Colon_bildglcur [bpC] ⇌ Colon_bildglcur [cytosol] + Colon_hco3 [bpC] | several | - | SLCO1B1 | -
Colon_BILDGLCURt | Colon_hco3 [cytosol] + Colon_bildglcur [extracellular space] ⇌ Colon_hco3 [extracellular space] + Colon_bildglcur [cytosol] | several | - | SLCO1B1 | -
Colon_r2199[bpC] | Colon_hco3 [cytosol] + Colon_gthrd [cytosol] + Colon_bildglcur [bpC] ⇌ Colon_bildglcur [cytosol] + Colon_hco3 [bpC] + Colon_gthrd [bpC] | several | - | SLCO1B1 | -
Colon_r2140[bpC] | Colon_hco3 [cytosol] + Colon_gthrd [cytosol] + Colon_gchola [bpC] ⇌ Colon_gchola [cytosol] + Colon_hco3 [bpC] + Colon_gthrd [bpC] | several | - | SLCO1A2 | -
Colon_r2140 | Colon_hco3 [cytosol] + Colon_gthrd [cytosol] + Colon_gchola [extracellular space] ⇌ Colon_hco3 [extracellular space] + Colon_gthrd [extracellular space] + Colon_gchola [cytosol] | several | - | SLCO1A2 | -
Colon_GCHOLAt3 | Colon_h2o [cytosol] + Colon_atp [cytosol] + Colon_gchola [cytosol] → Colon_h [cytosol] + Colon_adp [cytosol] + Colon_pi [cytosol] + Colon_gchola [extracellular space] | several | - | ABCC3 or ABCB11 or ABCC3 or ABCC3 or ABCC11 | -
Colon_GCHOLAte | Colon_gchola [extracellular space] ⇌ Colon_gchola [cytosol] | several | - | - | -
Colon_GCHOLAt[bpC] | Colon_hco3 [cytosol] + Colon_gchola [bpC] ⇌ Colon_gchola [cytosol] + Colon_hco3 [bpC] | several | - | SLCO1A2 or SLCO1B3 or SLCO1B1 | -
Colon_3HCO3_NAt[bpC] | 3 Colon_hco3 [bpC] + Colon_na1 [bpC] ⇌ 3 Colon_hco3 [cytosol] + Colon_na1 [cytosol] | several | - | SLC4A5 or SLC4A4 or SLC4A5 or SLC4A5 or SLC4A5 | -
Colon_ESTRADIOLGLCt | Colon_hco3 [cytosol] + Colon_estradiolglc [extracellular space] ⇌ Colon_hco3 [extracellular space] + Colon_estradiolglc [cytosol] | several | - | SLCO1B3 or SLCO4A1 or SLCO1B1 or SLCO1A2 or SLCO1C1 | -
Colon_ESTRADIOLGLCt2 | Colon_h2o [cytosol] + Colon_atp [cytosol] + Colon_estradiolglc [cytosol] → Colon_h [cytosol] + Colon_adp [cytosol] + Colon_pi [cytosol] + Colon_estradiolglc [extracellular space] | several | - | ABCC4 | -
Colon_PYRt2p | Colon_h [cytosol] + Colon_pyr [cytosol] ⇌ Colon_h [compartment x] + Colon_pyr [compartment x] | several | - | SLC16A1 or SLC16A7 | -
Colon_r2516 | Colon_h [compartment x] + Colon_lac_L [compartment x] ⇌ Colon_h [cytosol] + Colon_lac_L [cytosol] | several | - | SLC16A1 | -
Colon_SERtN1 | Colon_h [cytosol] + 2 Colon_na1 [extracellular space] + Colon_ser_L [extracellular space] ⇌ Colon_h [extracellular space] + 2 Colon_na1 [cytosol] + Colon_ser_L [cytosol] | several | - | SLC38A5 | -
Colon_ASPDt6 | Colon_h [extracellular space] + 3 Colon_na1 [extracellular space] + Colon_asp_D [extracellular space] + Colon_k [cytosol] → Colon_h [cytosol] + 3 Colon_na1 [cytosol] + Colon_asp_D [cytosol] + Colon_k [extracellular space] | several | - | SLC1A6 or SLC1A1 or SLC1A3 or SLC1A2 or SLC1A7 | -
Colon_ASPDTDe | Colon_asp_D [cytosol] ⇌ Colon_asp_D [extracellular space] | several | - | - | -
Colon_ASPDxt | Colon_asp_D [compartment x] ⇌ Colon_asp_D [cytosol] | several | - | - | -
Colon_THMt2m | Colon_h [cytosol] + Colon_thm [cytosol] → Colon_h [mitochondrion] + Colon_thm [mitochondrion] | several | - | - | -
Colon_r1155 | Colon_h [cytosol] + Colon_2obut [cytosol] → Colon_h [mitochondrion] + Colon_2obut [mitochondrion] | several | - | SLC16A7 or SLC16A1 | -
Colon_r1454 | Colon_h [cytosol] + Colon_2obut [mitochondrion] → Colon_h [mitochondrion] + Colon_2obut [cytosol] | several | - | SLC16A7 or SLC16A1 | -
Colon_2OBUTt | Colon_h [luC] + Colon_2obut [luC] ⇌ Colon_h [cytosol] + Colon_2obut [cytosol] | several | - | SLC16A7 | -
Colon_2OBUTt[bpC] | Colon_h [bpC] + Colon_2obut [bpC] ⇌ Colon_h [cytosol] + Colon_2obut [cytosol] | several | - | SLC16A7 | -
Colon_r1455 | Colon_h [cytosol] + Colon_phe_L [cytosol] → Colon_h [mitochondrion] + Colon_phe_L [mitochondrion] | several | - | - | -
Colon_r2382 | Colon_h [cytosol] + Colon_cit [cytosol] + Colon_succ [mitochondrion] → Colon_h [mitochondrion] + Colon_cit [mitochondrion] + Colon_succ [cytosol] | several | - | SLC25A1 | -
Colon_r2374 | Colon_cit [mitochondrion] + Colon_oxa [cytosol] ⇌ Colon_cit [cytosol] + Colon_oxa [mitochondrion] | several | - | SLC25A1 | -
Colon_r2384 | Colon_h [cytosol] + Colon_cit [cytosol] + Colon_oxa [mitochondrion] → Colon_h [mitochondrion] + Colon_cit [mitochondrion] + Colon_oxa [cytosol] | several | - | SLC25A1 | -
Colon_SO4OXAtex2 | Colon_oxa [cytosol] + 2 Colon_so4 [extracellular space] → Colon_oxa [extracellular space] + 2 Colon_so4 [cytosol] | several | - | SLC26A6 or SLC26A6 or SLC26A6 | -
Colon_OXAHCOtex | 2 Colon_hco3 [cytosol] + Colon_oxa [extracellular space] → 2 Colon_hco3 [extracellular space] + Colon_oxa [cytosol] | several | - | SLC26A2 or SLC26A1 or SLC26A1 or SLC26A1 or SLC26A3 | -
Colon_PROSTGD2t | Colon_hco3 [cytosol] + Colon_prostgd2 [extracellular space] ⇌ Colon_hco3 [extracellular space] + Colon_prostgd2 [cytosol] | several | - | SLCO2A1 | -
Colon_PROSTGE1t | Colon_hco3 [cytosol] + Colon_prostge1 [extracellular space] ⇌ Colon_hco3 [extracellular space] + Colon_prostge1 [cytosol] | several | - | SLCO2A1 | -
Colon_PROSTGE2t | Colon_hco3 [cytosol] + Colon_prostge2 [extracellular space] ⇌ Colon_hco3 [extracellular space] + Colon_prostge2 [cytosol] | several | - | SLCO4A1 or SLCO2A1 or SLCO3A1 or SLCO1A2 | -
Colon_PROSTGI2t | Colon_hco3 [cytosol] + Colon_prostgi2 [extracellular space] ⇌ Colon_hco3 [extracellular space] + Colon_prostgi2 [cytosol] | several | - | - | -
Colon_r2139 | Colon_hco3 [cytosol] + Colon_cholate [extracellular space] + Colon_gthrd [cytosol] ⇌ Colon_hco3 [extracellular space] + Colon_cholate [cytosol] + Colon_gthrd [extracellular space] | several | - | SLCO1A2 | -
Colon_CHOLATEt3 | Colon_h2o [cytosol] + Colon_atp [cytosol] + Colon_cholate [cytosol] → Colon_h [cytosol] + Colon_adp [cytosol] + Colon_pi [cytosol] + Colon_cholate [extracellular space] | several | - | ABCC3 or ABCB11 or ABCC3 or ABCC3 | -
Colon_r2386 | Colon_h [cytosol] + Colon_icit [cytosol] + Colon_succ [mitochondrion] → Colon_h [mitochondrion] + Colon_icit [mitochondrion] + Colon_succ [cytosol] | several | - | SLC25A1 | -
Colon_r2393 | Colon_pep [cytosol] + Colon_icit [mitochondrion] → Colon_pep [mitochondrion] + Colon_icit [cytosol] | several | - | SLC25A1 | -
Colon_r2387 | Colon_h [cytosol] + Colon_mal_L [mitochondrion] + Colon_icit [cytosol] → Colon_h [mitochondrion] + Colon_icit [mitochondrion] + Colon_mal_L [cytosol] | several | - | SLC25A1 | -
Colon_MALSO3tm | Colon_so3 [mitochondrion] + Colon_mal_L [cytosol] ⇌ Colon_so3 [cytosol] + Colon_mal_L [mitochondrion] | several | - | SLC25A10 | -
Colon_MALSO4tm | Colon_mal_L [cytosol] + Colon_so4 [mitochondrion] ⇌ Colon_mal_L [mitochondrion] + Colon_so4 [cytosol] | several | - | SLC25A10 | -
Colon_MALtm | Colon_pi [mitochondrion] + Colon_mal_L [cytosol] ⇌ Colon_pi [cytosol] + Colon_mal_L [mitochondrion] | several | - | SLC25A10 | -
Colon_MALTSULtm | Colon_mal_L [cytosol] + Colon_tsul [mitochondrion] ⇌ Colon_mal_L [mitochondrion] + Colon_tsul [cytosol] | several | - | SLC25A10 | -
Colon_r2391 | Colon_h [cytosol] + Colon_mal_L [mitochondrion] + Colon_HC00342 [cytosol] → Colon_h [mitochondrion] + Colon_mal_L [cytosol] + Colon_HC00342 [mitochondrion] | several | - | SLC25A1 | -
Colon_MALOAtm | Colon_oaa [cytosol] + Colon_mal_L [mitochondrion] ⇌ Colon_mal_L [cytosol] + Colon_oaa [mitochondrion] | several | - | - | -
Colon_MAL_Lte[luC] | Colon_mal_L [luC] ⇌ Colon_mal_L [cytosol] | several | - | - | -
Colon_MAL_Lte[bpC] | Colon_mal_L [bpC] ⇌ Colon_mal_L [cytosol] | several | - | - | -
Colon_TSULt4_3[luC] | 3 Colon_na1 [luC] + Colon_tsul [luC] ⇌ 3 Colon_na1 [cytosol] + Colon_tsul [cytosol] | several | - | SLC13A1 | -
Colon_FATP3t | Colon_na1 [cytosol] + Colon_ocdca [cytosol] ⇌ Colon_na1 [extracellular space] + Colon_ocdca [extracellular space] | several | - | SLC27A1 or SLC27A1 | -
Colon_ARGt4 | Colon_na1 [extracellular space] + Colon_arg_L [extracellular space] → Colon_na1 [cytosol] + Colon_arg_L [cytosol] | several | - | SLC6A14 | -
Colon_ALAyLATthc | Colon_h [extracellular space] + Colon_ala_L [extracellular space] + Colon_arg_L [cytosol] → Colon_h [cytosol] + Colon_ala_L [cytosol] + Colon_arg_L [extracellular space] | several | - | (SLC3A2 and SLC7A6) or (SLC7A7 and SLC3A2) | -
Colon_ARGLYSex | Colon_lys_L [cytosol] + Colon_arg_L [extracellular space] → Colon_lys_L [extracellular space] + Colon_arg_L [cytosol] | several | - | SLC7A6 and SLC3A2 | -
Colon_GLNyLATthc | Colon_h [extracellular space] + Colon_gln_L [extracellular space] + Colon_arg_L [cytosol] → Colon_h [cytosol] + Colon_gln_L [cytosol] + Colon_arg_L [extracellular space] | several | - | (SLC3A2 and SLC7A6) or (SLC7A7 and SLC3A2) | -
Colon_ARGATB0tc | 2 Colon_na1 [extracellular space] + Colon_arg_L [extracellular space] + Colon_cl [extracellular space] → 2 Colon_na1 [cytosol] + Colon_arg_L [cytosol] + Colon_cl [cytosol] | several | - | SLC6A14 | -
Colon_HISyLATtc | Colon_na1 [extracellular space] + Colon_arg_L [cytosol] + Colon_his_L [extracellular space] → Colon_na1 [cytosol] + Colon_arg_L [extracellular space] + Colon_his_L [cytosol] | several | - | (SLC3A2 and SLC7A6) or (SLC7A7 and SLC3A2) | -
Colon_ARGtD | Colon_arg_L [extracellular space] ⇌ Colon_arg_L [cytosol] | several | - | SLC7A1 or SLC7A2 or SLC7A3 | -
Colon_HISyLATthc | Colon_h [extracellular space] + Colon_arg_L [cytosol] + Colon_his_L [extracellular space] → Colon_h [cytosol] + Colon_arg_L [extracellular space] + Colon_his_L [cytosol] | several | - | (SLC3A2 and SLC7A6) or (SLC7A7 and SLC3A2) | -
Colon_PTRCARGte | Colon_arg_L [extracellular space] + Colon_ptrc [cytosol] → Colon_arg_L [cytosol] + Colon_ptrc [extracellular space] | several | - | SLC3A2 and SLC7A7 | -
Colon_LEUyLAThtc | Colon_h [extracellular space] + Colon_arg_L [cytosol] + Colon_leu_L [extracellular space] → Colon_h [cytosol] + Colon_arg_L [extracellular space] + Colon_leu_L [cytosol] | several | - | (SLC3A2 and SLC7A6) or (SLC7A7 and SLC3A2) | -
Colon_r2388 | Colon_h [cytosol] + Colon_icit [cytosol] + Colon_oxa [mitochondrion] → Colon_h [mitochondrion] + Colon_icit [mitochondrion] + Colon_oxa [cytosol] | several | - | SLC25A1 | -
Colon_r2420 | Colon_pi [mitochondrion] + Colon_oxa [cytosol] ⇌ Colon_pi [cytosol] + Colon_oxa [mitochondrion] | several | - | SLC25A10 | -

Subsystem: Transport